ModelinRefCondition_ncam (SystemsBioinformatics/cbmpy): Pentose phosphate pathway
Organism: an organism or community that the file does not name
12 reactions.
The model file names no subsystems; reactions are grouped by the subsystem or pathway that their identifiers have in BiGG, VMH, KEGG or MetaCyc, so a group may be only a fragment of its pathway.

- D-Glucose 6-phosphate + Nicotinamide adenine dinucleotide phosphate → H+ + Nicotinamide adenine dinucleotide phosphate - reduced + 6-phospho-D-glucono-1,5-lactone in the cytosol. beta-D-Glucose-6-phosphate_NADP+ 1-oxoreductase (EC 1.1.1.363, 1.1.1.49), no gene assigned.
- H2O + 6-phospho-D-glucono-1,5-lactone → H+ + 6-Phospho-D-gluconate in the cytosol. 6-phosphogluconolactonase (EC 3.1.1.31), no gene assigned.
- Nicotinamide adenine dinucleotide phosphate + 6-Phospho-D-gluconate → CO2 + Nicotinamide adenine dinucleotide phosphate - reduced + D-Ribulose 5-phosphate in the cytosol. phosphogluconate dehydrogenase (EC 1.1.1.351, 1.1.1.44), no gene assigned.
- alpha-D-Ribose 5-phosphate ⇌ D-Ribulose 5-phosphate in the cytosol. ribose-5-phosphate isomerase (EC 5.3.1.6), no gene assigned.
- D-Ribulose 5-phosphate ⇌ D-Xylulose 5-phosphate in the cytosol. ribulose 5-phosphate 3-epimerase (EC 5.1.3.1), no gene assigned.
- alpha-D-Ribose 5-phosphate + D-Xylulose 5-phosphate ⇌ Glyceraldehyde 3-phosphate + Sedoheptulose 7-phosphate in the cytosol. transketolase (EC 2.2.1.1), no gene assigned.
- Glyceraldehyde 3-phosphate + Sedoheptulose 7-phosphate ⇌ D-Erythrose 4-phosphate + D-Fructose 6-phosphate in the cytosol. transaldolase (EC 2.2.1.2), no gene assigned.
- Sedoheptulose 1,7-bisphosphate ⇌ D-Erythrose 4-phosphate + Dihydroxyacetone phosphate in the cytosol. Sedoheptulose 1,7-bisphosphate D-glyceraldehyde-3-phosphate-lyase (EC 4.1.2, 4.1.2.13), no gene assigned.
- D-Erythrose 4-phosphate + D-Xylulose 5-phosphate ⇌ Glyceraldehyde 3-phosphate + D-Fructose 6-phosphate in the cytosol. transketolase(2) (EC 2.2.1.1), no gene assigned.
- ATP + Sedoheptulose 7-phosphate → ADP + H+ + Sedoheptulose 1,7-bisphosphate in the cytosol. phosphofructokinase (s7p) (EC 2.7.1, 2.7.1.11), no gene assigned.
- H2O + Sedoheptulose 1,7-bisphosphate → Phosphate + Sedoheptulose 7-phosphate in the cytosol. sedoheptulose-bisphosphatase (EC 3.1.3.11, 3.1.3.37), no gene assigned.
- D-Glucose 6-phosphate + Nicotinamide adenine dinucleotide phosphate → H+ + Nicotinamide adenine dinucleotide phosphate - reduced + 6-phospho-D-glucono-1,5-lactone in the cytosol. glucose 6-phosphate dehydrogenase, no gene assigned.